# Triacylglycerol Degradation TG(20:1(13Z)/22:1(13Z)/18:3(9Z,12Z,15Z)) (SMP0013901, PW014765)

Organism: Arabidopsis thaliana
Category: Metabolite Pathway / Metabolic

## Summary
In higher plants, the primary seed storage reserve is triacylglycerol rather than carbohydrates. Thus, triacylglycerol degradation is an important pathway from which plants obtain energy for growth. First, triacylglycerol lipase, an enzyme localized to the oil body (storage vacuole) membrane, catalyzes the conversion of a triglyceride into a 1,2-diglyceride. Second, the predicted enzyme diglyceride lipase (coloured orange in the image) is theorized to catalyze the conversion of a 1,2-diglyceride iinto a 2-acylglycerol. Third, a 2-acylglycerol is spontaneously converted into a 1-monoglyceride. Fourth, acylhydrolase catalyzes the conversion of a 1-monoglyceride into glycerol. Fifth, glycerol kinase catalyzes the conversion of glycerol into glycerol 3-phosphate. Sixth, glycerol-3-phosphate dehydrogenase (coloured dark green in the image), localized to the mitochondrial inner membrane, catalyzes the conversion of glycerol 3-phosphate into glycerone phosphate.

## Proteins
glycerol kinase (NHO1, Q9M8L4); acylhydrolase (DSEL, O49523); glycerol 3-phosphate transporter (?, Z0Z000); glycerol-3-phosphate dehydrogenase (SDP6, Q9SS48); diglyceride lipase (?, Z0Z000); triacylglycerol lipase (SDP1, Q9LZA6)

## Metabolites
Adenosine diphosphate; Adenosine triphosphate; Alpha-Linolenic acid; DG(20:1(13Z)/22:1(13Z)/0:0); Erucic acid; Glycerol; Glycerol 3-phosphate; Glycerone phosphate; Hydrogen Ion; MG(0:0/22:1(13Z)/0:0); MG(22:1(13Z)/0:0/0:0); Paullinic acid; TG(20:1(13Z)/22:1(13Z)/18:3(9Z,12Z,15Z)); Water; an electron-transfer quinone; electron-transfer quinol

## Reactions
1. TG(20:1(13Z)/22:1(13Z)/18:3(9Z,12Z,15Z)) + Water => Alpha-Linolenic acid + DG(20:1(13Z)/22:1(13Z)/0:0) + Hydrogen Ion; enzyme: triacylglycerol lipase (SDP1); EC 3.1.1.3
2. Water + DG(20:1(13Z)/22:1(13Z)/0:0) => MG(0:0/22:1(13Z)/0:0) + Hydrogen Ion + Paullinic acid; enzyme: diglyceride lipase (?); EC 3.1.1.34/3.1.1.79
3. MG(0:0/22:1(13Z)/0:0) => MG(22:1(13Z)/0:0/0:0); spontaneous
4. Water + MG(22:1(13Z)/0:0/0:0) => Glycerol + Hydrogen Ion + Erucic acid; enzyme: acylhydrolase (DSEL); EC 3.1.1.23
5. Glycerol + Adenosine triphosphate <=> Adenosine diphosphate + Hydrogen Ion + Glycerol 3-phosphate; enzyme: glycerol kinase (NHO1); EC 2.7.1.30
6. Transport: Glycerol 3-phosphate [Cytosol] => Glycerol 3-phosphate [Mitochondrial Inner Membrane]; transporter: glycerol 3-phosphate transporter (?)
7. Glycerol 3-phosphate + an electron-transfer quinone => Glycerone phosphate + electron-transfer quinol; enzyme: glycerol-3-phosphate dehydrogenase (SDP6); EC 1.1.5.3

## Linked pathways
diacylglycerol and triacylglycerol biosynthesis via TG(20:1(13Z)/22:1(13Z)/18:3(9Z,12Z,15Z))

## References
PMID 22303259, PMID 21477884, PMID 14756771, PMID 12586344, PMID 11130712, PMID 27862469, PMID 11130713